AGORA2 Enterococcus faecium VAN 332: Glycerophospholipid metabolism
Organism: Enterococcus faecium VAN 332
112 reactions and 20 genes.

- 14-methyl-hexa-decanoyl-ACP + CoA ⇌ acyl carrier protein + fa12coa,Anteiso-C17:0 CoA Anteisoheptadecanoyl-CoA in the cytosol. 14-methyl-hexa-decanoyl-ACP[acyl-carrier-protein] transferase (EC 2.3.1.180), encoded by SKU_RS05985 or SKU_RS14755.
- 2-methylbutanoyl-CoA(4-) + acyl carrier protein ⇌ 2-methylbutanoyl-ACP,2-methylbutyryl-ACP + CoA in the cytosol. 2-methylbutanoyl-CoA[acyl-carrier-protein] transferase (EC 2.3.1.180), encoded by SKU_RS05985 or SKU_RS14755.
- 12-methyl-tetra-decanoyl-ACP + CoA ⇌ acyl carrier protein + fa4coa,Anteiso-C15:0 CoA Anteisopentadecanoyl-CoA in the cytosol. 12-methyl-tetra-decanoyl-ACP[acyl-carrier-protein] transferase (EC 2.3.1.180), encoded by SKU_RS14755 or SKU_RS05985.
- acyl carrier protein + isobutyryl-CoA(4-) ⇌ 2-methylpropionyl-ACP,isobutyryl-ACP + CoA in the cytosol. 2-methylpropionyl-CoA[acyl-carrier-protein] transferase (EC 2.3.1.180), encoded by SKU_RS05985 or SKU_RS14755.
- 14-methyl-pentadecanoyl-ACP + CoA ⇌ acyl carrier protein + fa6coa,Iso-C16:0 CoA Isohexadecanoyl-CoA in the cytosol. 14-methyl-pentadecanoyl-ACP[acyl-carrier-protein] transferase (EC 2.3.1.180), encoded by SKU_RS05985 or SKU_RS14755.
- 15-methyl-hexa-decanoyl-ACP + CoA ⇌ acyl carrier protein + fa11coa, Iso-C17:0 CoA Isoheptadecanoyl-CoA in the cytosol. 15-methyl-hexa-decanoyl-ACP[acyl-carrier-protein] transferase (EC 2.3.1.180), encoded by SKU_RS05985 or SKU_RS14755.
- 13-methyl-tetra-decanoyl-ACP + CoA ⇌ acyl carrier protein + fa3coa,Iso-C15:0 CoA Isopentadecanoyl-CoA in the cytosol. 13-methyl-tetra-decanoyl-ACP[acyl-carrier-protein] transferase (EC 2.3.1.180), encoded by SKU_RS05985 or SKU_RS14755.
- 12-methyl-tridecanoyl-ACP + CoA ⇌ acyl carrier protein + fa1coa,Iso-C14:0 CoA Isotetradecanoyl-CoA in the cytosol. 12-methyl-tridecanoyl-ACP[acyl-carrier-protein] transferase (EC 2.3.1.180), encoded by SKU_RS05985 or SKU_RS14755.
- acyl carrier protein + Isovaleryl-CoA ⇌ 3-methylbutanoyl-ACP,isovaleryl-ACP + CoA in the cytosol. 3-methylbutanoyl-CoA[acyl-carrier-protein] transferase (EC 2.3.1.180), encoded by SKU_RS05985 or SKU_RS14755.
- CoA + Palmitoyl-ACP (n-C16:0ACP) ⇌ acyl carrier protein + Palmitoyl-CoA (n-C16:0CoA) in the cytosol. hexadecanoyl-ACP[acyl-carrier-protein] transferase (EC 2.3.1.180), encoded by SKU_RS05985 or SKU_RS14755.
- CoA + Octadecanoyl-ACP (n-C18:0ACP) ⇌ acyl carrier protein + Stearoyl-CoA (n-C18:0CoA) in the cytosol. stearyl-ACP[acyl-carrier-protein] transferase (EC 2.3.1.180), encoded by SKU_RS14755 or SKU_RS05985.
- CoA + Myristoyl-ACP (n-C14:0ACP) ⇌ acyl carrier protein + Tetradecanoyl-CoA (n-C14:0CoA) in the cytosol. tetradecanoyl-ACP[acyl-carrier-protein] transferase (EC 2.3.1.180), encoded by SKU_RS05985 or SKU_RS14755.
- 1-tetradecanoyl-sn-glycerol 3-phosphate + Tetradecanoyl-CoA (n-C14:0CoA) → CoA + 1,2-ditetradecanoyl-sn-glycerol 3-phosphate in the cytosol. myristoyl-1-acylglycerol-3-phosphate O-acyltransferase (EC 2.3.1.51), encoded by SKU_RS06730.
- CTP + H+ + 1,2-ditetradecanoyl-sn-glycerol 3-phosphate → CDP-1,2-ditetradecanoylglycerol + Diphosphate in the cytosol. CDP-diacylglycerol synthetase (n-C14:0) (EC 2.7.7.41), encoded by SKU_RS11180.
- CDP-1,2-ditetradecanoylglycerol + Glycerol 3-phosphate → CMP + H+ + Phosphatidylglycerophosphate (ditetradecanoyl, n-C14:0) in the cytosol. Phosphatidylglycerol synthase (n-C14:0) (EC 2.7.8.5), encoded by SKU_RS16360 or SKU_RS06140.
- 1-octadecanoyl-sn-glycerol 3-phosphate + Stearoyl-CoA (n-C18:0CoA) → CoA + 1,2-dioctadecanoyl-sn-glycerol 3-phosphate in the cytosol. stearoyl-1-acylglycerol-3-phosphate O-acyltransferase (EC 2.3.1.51), encoded by SKU_RS06730.
- CTP + H+ + 1,2-dioctadecanoyl-sn-glycerol 3-phosphate → CDP-1,2-dioctadecanoylglycerol + Diphosphate in the cytosol. CDP-diacylglycerol synthetase (n-C18:0) (EC 2.7.7.41), encoded by SKU_RS11180.
- CDP-1,2-dioctadecanoylglycerol + Glycerol 3-phosphate → CMP + H+ + Phosphatidylglycerophosphate (dioctadecanoyl, n-C18:0) in the cytosol. Phosphatidylglycerol synthase (n-C18:0) (EC 2.7.8.5), encoded by SKU_RS16360 or SKU_RS06140.
- H2O + Phosphatidylglycerophosphate (dioctadecanoyl, n-C18:0) → Phosphatidylglycerol (dioctadecanoyl, n-C18:0) + phosphate in the cytosol. phosphatidylglycerol phosphate phosphatase (n-C18:0) (EC 3.1.3.27), no gene assigned.
- 2 Phosphatidylglycerol (dioctadecanoyl, n-C18:0) ⇌ cardiolipin (tetraoctadecanoyl, n-C18:0) + Glycerol in the cytosol. stearoyl-cardiolipin synthase (EC 2.7.8.-), encoded by SKU_RS09995 or SKU_RS14035.
- 2 Phosphatidylglycerol (ditetradecanoyl, n-C14:0) ⇌ cardiolipin (tetratetradecanoyl, n-C14:0) + Glycerol in the cytosol. myristoyl-cardiolipin synthase (EC 2.7.8.-), encoded by SKU_RS09995 or SKU_RS14035.
- 2 Phosphatidylglycerol (dihexadecanoyl, n-C16:0) ⇌ cardiolipin (tetrahexadecanoyl, n-C16:0) + Glycerol in the cytosol. palmitoyl-cardiolipin synthase (EC 2.7.8.-), encoded by SKU_RS09995 or SKU_RS14035.
- 2 Phosphatidylglycerol (12-methyl-tetradecanoyl, anteiso-C15) ⇌ cardiolipin (12-methyl-tetradecanoyl, anteiso-C15) + Glycerol in the cytosol. anteisopentadecanoyl-cardiolipin synthase (EC 2.7.8.-), encoded by SKU_RS09995 or SKU_RS14035.
- 2 Phosphatidylglycerol (14-methyl-hexadecanoyl, anteiso-C17) ⇌ cardiolipin (14-methyl-hexadecanoyl, anteiso-C17) + Glycerol in the cytosol. anteisoheptadecanoyl-cardiolipin synthase (EC 2.7.8.-), encoded by SKU_RS14035 or SKU_RS09995.
- 2 Phosphatidylglycerol (12-methyltridecanoyl, iso-C14) ⇌ cardiolipin (12-methyl-tridecanoyl, iso-C14) + Glycerol in the cytosol. isotetradecanoyl-cardiolipin synthase (EC 2.7.8.-), encoded by SKU_RS14035 or SKU_RS09995.
- 2 Phosphatidylglycerol (13-methyltetradecanoyl, iso-C15) ⇌ cardiolipin (13-methyl-tetradecanoyl, iso-C15) + Glycerol in the cytosol. isopentadecanoyl-cardiolipin synthase (EC 2.7.8.-), encoded by SKU_RS14035 or SKU_RS09995.
- 2 Phosphatidylglycerol (14-methylpentadecanoyl, iso-C16) ⇌ cardiolipin (14-methyl-pentadecanoyl, iso-C16) + Glycerol in the cytosol. isohexadecanoyl-cardiolipin synthase (EC 2.7.8.-), encoded by SKU_RS14035 or SKU_RS09995.
- 2 Phosphatidylglycerol (15-methyl-hexadecanoyl, iso-C17) ⇌ cardiolipin (15-methyl-hexadecanoyl, iso-C17) + Glycerol in the cytosol. isoheptadecanoyl-cardiolipin synthase (EC 2.7.8.-), encoded by SKU_RS09995 or SKU_RS14035.
- Glycerol + NAD+ → glycerone + H+ + NADH in the cytosol. Glycerol dehydrogenase (EC 1.1.1.6), encoded by SKU_RS07485 or SKU_RS12005.
- ATP + Glycerol → ADP + Glycerol 3-phosphate + H+ in the cytosol. Glycerol Kinase (EC 2.7.1.30), encoded by SKU_RS06120.
- Dodecanoyl-ACP (n-C12:0ACP) + Glycerol 3-phosphate → 1-acyl-sn-glycerol 3-phosphate(2-) + acyl carrier protein in the cytosol. glycerol-3-phosphate acyltransferase (C12:0) (EC 2.3.1.15), encoded by SKU_RS04750 and SKU_RS13690.
- 1-acyl-sn-glycerol 3-phosphate(2-) + Dodecanoyl-ACP (n-C12:0ACP) → acyl carrier protein + 1,2-didodecanoyl-sn-glycerol 3-phosphate in the cytosol. 1-tetradecanoyl-sn-glycerol 3-phosphate O-acyltransferase (n-C12:0) (EC 2.3.1.51), encoded by SKU_RS06730.
- CTP + H+ + 1,2-didodecanoyl-sn-glycerol 3-phosphate → CDP-1,2-didodecanoylglycerol + Diphosphate in the cytosol. CDP-diacylglycerol synthetase (n-C12:0) (EC 2.7.7.41), encoded by SKU_RS11180.
- CDP-1,2-didodecanoylglycerol + Glycerol 3-phosphate → CMP + H+ + Phosphatidylglycerophosphate (didodecanoyl, n-C12:0) in the cytosol. Phosphatidylglycerol synthase (n-C12:0) (EC 2.7.8.5), encoded by SKU_RS06140 or SKU_RS16360.
- Glycerol 3-phosphate + Myristoyl-ACP (n-C14:0ACP) → 1-tetradecanoyl-sn-glycerol 3-phosphate + acyl carrier protein in the cytosol. glycerol-3-phosphate acyltransferase (C14:0) (EC 2.3.1.15), encoded by SKU_RS13690 and SKU_RS04750.
- 1-tetradecanoyl-sn-glycerol 3-phosphate + Myristoyl-ACP (n-C14:0ACP) → acyl carrier protein + 1,2-ditetradecanoyl-sn-glycerol 3-phosphate in the cytosol. 1-tetradecanoyl-sn-glycerol 3-phosphate O-acyltransferase (n-C14:0) (EC 2.3.1.51), encoded by SKU_RS06730.
- Glycerol 3-phosphate + cis-tetradec-7-enoyl-[acyl-carrier protein] (n-C14:1) → 1-tetradec-7-enoyl-sn-glycerol 3-phosphate + acyl carrier protein in the cytosol. glycerol-3-phosphate acyltransferase (C14:1) (EC 2.3.1.15), encoded by SKU_RS04750 and SKU_RS13690.
- 1-tetradec-7-enoyl-sn-glycerol 3-phosphate + cis-tetradec-7-enoyl-[acyl-carrier protein] (n-C14:1) → acyl carrier protein + 1,2-ditetradec-7-enoyl-sn-glycerol 3-phosphate in the cytosol. 1-tetradec-7-enoyl-sn-glycerol 3-phosphate O-acyltransferase (n-C14:1) (EC 2.3.1.51), encoded by SKU_RS06730.
- CTP + H+ + 1,2-ditetradec-7-enoyl-sn-glycerol 3-phosphate → CDP-1,2-ditetradec-7-enoylglycerol + Diphosphate in the cytosol. CDP-diacylglycerol synthetase (n-C14:1) (EC 2.7.7.41), encoded by SKU_RS11180.
- CDP-1,2-ditetradec-7-enoylglycerol + Glycerol 3-phosphate → CMP + H+ + Phosphatidylglycerophosphate (ditetradec-7-enoyl, n-C14:1) in the cytosol. Phosphatidylglycerol synthase (n-C14:1) (EC 2.7.8.5), encoded by SKU_RS16360 or SKU_RS06140.
- Glycerol 3-phosphate + Palmitoyl-ACP (n-C16:0ACP) → 1-hexadecanoyl-sn-glycerol 3-phosphate + acyl carrier protein in the cytosol. glycerol-3-phosphate acyltransferase (C16:0) (EC 2.3.1.15), encoded by SKU_RS04750 and SKU_RS13690.
- 1-hexadecanoyl-sn-glycerol 3-phosphate + Palmitoyl-CoA (n-C16:0CoA) → CoA + 1,2-dihexadecanoyl-sn-glycerol 3-phosphate in the cytosol. palmitoyl-1-acylglycerol-3-phosphate O-acyltransferase (EC 2.3.1.51), encoded by SKU_RS06730.
- CTP + H+ + 1,2-dihexadecanoyl-sn-glycerol 3-phosphate → CDP-1,2-dihexadecanoylglycerol + Diphosphate in the cytosol. CDP-diacylglycerol synthetase (n-C16:0) (EC 2.7.7.41), encoded by SKU_RS11180.
- CDP-1,2-dihexadecanoylglycerol + Glycerol 3-phosphate → CMP + H+ + Phosphatidylglycerophosphate (dihexadecanoyl, n-C16:0) in the cytosol. Phosphatidylglycerol synthase (n-C16:0) (EC 2.7.8.5), encoded by SKU_RS06140 or SKU_RS16360.
- 1-hexadecanoyl-sn-glycerol 3-phosphate + Palmitoyl-ACP (n-C16:0ACP) → acyl carrier protein + 1,2-dihexadecanoyl-sn-glycerol 3-phosphate in the cytosol. 1-hexadecanoyl-sn-glycerol 3-phosphate O-acyltransferase (n-C16:0) (EC 2.3.1.51), encoded by SKU_RS06730.
- Glycerol 3-phosphate + cis-hexadec-9-enoyl-[acyl-carrier protein] (n-C16:1) → 1-hexadec-9-enoyl-sn-glycerol 3-phosphate + acyl carrier protein in the cytosol. glycerol-3-phosphate acyltransferase (C16:1) (EC 2.3.1.15), encoded by SKU_RS04750 and SKU_RS13690.
- 1-hexadec-9-enoyl-sn-glycerol 3-phosphate + cis-hexadec-9-enoyl-[acyl-carrier protein] (n-C16:1) → acyl carrier protein + 1,2-dihexadec-9-enoyl-sn-glycerol 3-phosphate in the cytosol. 1-hexadec-7-enoyl-sn-glycerol 3-phosphate O-acyltransferase (n-C16:1) (EC 2.3.1.51), encoded by SKU_RS06730.
- CTP + H+ + 1,2-dihexadec-9-enoyl-sn-glycerol 3-phosphate → CDP-1,2-dihexadec-9-enoylglycerol + Diphosphate in the cytosol. CDP-diacylglycerol synthetase (n-C16:1) (EC 2.7.7.41), encoded by SKU_RS11180.
- CDP-1,2-dihexadec-9-enoylglycerol + Glycerol 3-phosphate → CMP + H+ + Phosphatidylglycerophosphate (dihexadec-9-enoyl, n-C16:1) in the cytosol. Phosphatidylglycerol synthase (n-C16:1) (EC 2.7.8.5), encoded by SKU_RS16360 or SKU_RS06140.
- Glycerol 3-phosphate + Octadecanoyl-ACP (n-C18:0ACP) → 1-octadecanoyl-sn-glycerol 3-phosphate + acyl carrier protein in the cytosol. glycerol-3-phosphate acyltransferase (C18:0) (EC 2.3.1.15), encoded by SKU_RS04750 and SKU_RS13690.
- 1-octadecanoyl-sn-glycerol 3-phosphate + Octadecanoyl-ACP (n-C18:0ACP) → acyl carrier protein + 1,2-dioctadecanoyl-sn-glycerol 3-phosphate in the cytosol. 1-octadecanoyl-sn-glycerol 3-phosphate O-acyltransferase (n-C18:0) (EC 2.3.1.51), encoded by SKU_RS06730.
- Glycerol 3-phosphate + cis-octadec-11-enoyl-[acyl-carrier protein] (n-C18:1) → 1-octadec-11-enoyl-sn-glycerol 3-phosphate + acyl carrier protein in the cytosol. glycerol-3-phosphate acyltransferase (C18:1) (EC 2.3.1.15), encoded by SKU_RS04750 and SKU_RS13690.
- 1-octadec-11-enoyl-sn-glycerol 3-phosphate + cis-octadec-11-enoyl-[acyl-carrier protein] (n-C18:1) → acyl carrier protein + 1,2-dioctadec-11-enoyl-sn-glycerol 3-phosphate in the cytosol. 1-octadec-7-enoyl-sn-glycerol 3-phosphate O-acyltransferase (n-C18:1) (EC 2.3.1.51), encoded by SKU_RS06730.
- CTP + H+ + 1,2-dioctadec-11-enoyl-sn-glycerol 3-phosphate → CDP-1,2-dioctadec-11-enoylglycerol + Diphosphate in the cytosol. CDP-diacylglycerol synthetase (n-C18:1) (EC 2.7.7.41), encoded by SKU_RS11180.
- CDP-1,2-dioctadec-11-enoylglycerol + Glycerol 3-phosphate → CMP + H+ + Phosphatidylglycerophosphate (dioctadec-11-enoyl, n-C18:1) in the cytosol. Phosphatidylglycerol synthase (n-C18:1) (EC 2.7.8.5), encoded by SKU_RS16360 or SKU_RS06140.
- fa4coa,Anteiso-C15:0 CoA Anteisopentadecanoyl-CoA + Glycerol 3-phosphate + H+ → 1-anteisopentadecanoyl-sn-glycerol 3-phosphate (12-methyl-tetradecanoyl, anteiso-C15) + CoA in the cytosol. anteisopentadecanoyl-glycerol-3-phosphate O-acyltransferase (EC 2.3.1.15), encoded by SKU_RS13690 and SKU_RS04750.
- 1-anteisopentadecanoyl-sn-glycerol 3-phosphate (12-methyl-tetradecanoyl, anteiso-C15) + fa4coa,Anteiso-C15:0 CoA Anteisopentadecanoyl-CoA → CoA + H+ + 1,2-dianteisopentadecanoyl-sn-glycerol 3-phosphate (12-methyl-tetradecanoyl, anteiso-C15) in the cytosol. anteisopentadecanoyl-1-acylglycerol-3-phosphate O-acyltransferase (EC 2.3.1.51), encoded by SKU_RS06730.
- CTP + H+ + 1,2-dianteisopentadecanoyl-sn-glycerol 3-phosphate (12-methyl-tetradecanoyl, anteiso-C15) → CDP-1,2-dianteisopentadecanoylglycerol (12-methyl-tetradecanoyl, anteiso-C15) + Diphosphate in the cytosol. anteisopentadecanoyl-phosphatidate cytidylyltransferase (EC 2.7.7.41), encoded by SKU_RS11180.
- CDP-1,2-dianteisopentadecanoylglycerol (12-methyl-tetradecanoyl, anteiso-C15) + Glycerol 3-phosphate → CMP + H+ + Phosphatidylglycerophosphate (12-methyl-tetradecanoyl, anteiso-C15) in the cytosol. anteisopentadecanoyl-CDPdiacylglycerolsn-glycerol-3-phosphate 3-phosphatidyltransferase (EC 2.7.8.5), encoded by SKU_RS06140 or SKU_RS16360.
- fa12coa,Anteiso-C17:0 CoA Anteisoheptadecanoyl-CoA + Glycerol 3-phosphate → 1-anteisoheptadecanoyl-sn-glycerol 3-phosphate (14-methyl-hexadecanoyl, anteiso-C17) + CoA in the cytosol. anteisoheptadecanoyl-glycerol-3-phosphate O-acyltransferase (EC 2.3.1.15), encoded by SKU_RS13690 and SKU_RS04750.
- 1-anteisoheptadecanoyl-sn-glycerol 3-phosphate (14-methyl-hexadecanoyl, anteiso-C17) + fa12coa,Anteiso-C17:0 CoA Anteisoheptadecanoyl-CoA → CoA + 1,2-dianteisoheptadecanoyl-sn-glycerol 3-phosphate (14-methyl-hexadecanoyl, anteiso-C17) in the cytosol. anteisoheptadecanoyl-1-acylglycerol-3-phosphate O-acyltransferase (EC 2.3.1.51), encoded by SKU_RS06730.
- CTP + H+ + 1,2-dianteisoheptadecanoyl-sn-glycerol 3-phosphate (14-methyl-hexadecanoyl, anteiso-C17) → CDP-1,2-dianteisoheptadecanoylglycerol (14-methyl-hexadecanoyl, anteiso-C17) + Diphosphate in the cytosol. anteisoheptadecanoyl-phosphatidate cytidylyltransferase (EC 2.7.7.41), encoded by SKU_RS11180.
- CDP-1,2-dianteisoheptadecanoylglycerol (14-methyl-hexadecanoyl, anteiso-C17) + Glycerol 3-phosphate → CMP + H+ + Phosphatidylglycerophosphate (14-methyl-hexadecanoyl, anteiso-C17) in the cytosol. anteisoheptadecanoyl-CDPdiacylglycerolsn-glycerol-3-phosphate 3-phosphatidyltransferase (EC 2.7.8.5), encoded by SKU_RS16360 or SKU_RS06140.
- H2O + Phosphatidylglycerophosphate (14-methyl-hexadecanoyl, anteiso-C17) → Phosphatidylglycerol (14-methyl-hexadecanoyl, anteiso-C17) + phosphate in the cytosol. anteisoheptadecanoyl-Phosphatidylglycerophosphate phosphohydrolase (EC 3.1.3.27), no gene assigned.
- CDP-1,2-dianteisoheptadecanoylglycerol (14-methyl-hexadecanoyl, anteiso-C17) + L-serine → CMP + H+ + Phosphatidylserine (14-methyl-hexadecanoyl, anteiso-C17) in the cytosol. anteisoheptadecanoyl-CDPdiacylglycerol-serine O-phosphatidyltransferase (EC 2.7.8.8), no gene assigned.
- H+ + Phosphatidylserine (14-methyl-hexadecanoyl, anteiso-C17) → CO2 + Phosphatidylethanolamine (14-methyl-hexadecanoyl, anteiso-C17) in the cytosol. anteisoheptadecanoyl-phosphatidylserine decarboxylase (EC 4.1.1.65), no gene assigned.
- H2O + 1,2-dianteisoheptadecanoyl-sn-glycerol 3-phosphate (14-methyl-hexadecanoyl, anteiso-C17) → 1,2-Dianteisoheptadecanoyl-sn-glycerol + phosphate in the cytosol. anteisoheptadecanoyl-phosphatidic acid phosphatase (EC 3.1.3.4), no gene assigned.
- 1,2-Dianteisoheptadecanoyl-sn-glycerol + UDPglucose ⇌ H+ + Monoglucosyl-1,2 dianteisoheptadecanoylglycerol + UDP in the cytosol. anteisoheptadecanoyl-UDP-glucosyltransferase (monoglucosyl), no gene assigned.
- Monoglucosyl-1,2 dianteisoheptadecanoylglycerol + UDPglucose ⇌ Diglucosyl-1,2 dianteisoheptadecanoylglycerol + H+ + UDP in the cytosol. anteisoheptadecanoyl-UDP-glucosyltransferase (diglucosyl), no gene assigned.
- 1,2-Dianteisoheptadecanoyl-sn-glycerol + ATP → ADP + H+ + 1,2-dianteisoheptadecanoyl-sn-glycerol 3-phosphate (14-methyl-hexadecanoyl, anteiso-C17) in the cytosol. anteisoheptadecanoyl-Diacylglycerol kinase (EC 2.7.1.107), encoded by SKU_RS10215.
- Glycerol 3-phosphate + H+ + fa1coa,Iso-C14:0 CoA Isotetradecanoyl-CoA → 1-isotetradecanoyl-sn-glycerol 3-phosphate (12-methyl-tridecanoyl, iso-C14) + CoA in the cytosol. isotetradecanoyl-glycerol-3-phosphate O-acyltransferase (EC 2.3.1.15), encoded by SKU_RS13690 and SKU_RS04750.
- 1-isotetradecanoyl-sn-glycerol 3-phosphate (12-methyl-tridecanoyl, iso-C14) + fa1coa,Iso-C14:0 CoA Isotetradecanoyl-CoA → CoA + H+ + 1,2-diisotetradecanoyl-sn-glycerol 3-phosphate (12-methyl-tridecanoyl, iso-C14) in the cytosol. isotetradecanoyl-1-acylglycerol-3-phosphate O-acyltransferase (EC 2.3.1.51), encoded by SKU_RS06730.
- CTP + H+ + 1,2-diisotetradecanoyl-sn-glycerol 3-phosphate (12-methyl-tridecanoyl, iso-C14) → CDP-1,2-diisotetradecanoylglycerol (12-methyl-tridecanoyl, iso-C14) + Diphosphate in the cytosol. isotetradecanoyl-phosphatidate cytidylyltransferase (EC 2.7.7.41), encoded by SKU_RS11180.
- CDP-1,2-diisotetradecanoylglycerol (12-methyl-tridecanoyl, iso-C14) + Glycerol 3-phosphate → CMP + H+ + Phosphatidylglycerophosphate (12-methyltridecanoyl, iso-C14) in the cytosol. isotetradecanoyl-CDPdiacylglycerolsn-glycerol-3-phosphate 3-phosphatidyltransferase (EC 2.7.8.5), encoded by SKU_RS06140 or SKU_RS16360.
- Glycerol 3-phosphate + H+ + fa3coa,Iso-C15:0 CoA Isopentadecanoyl-CoA → 1-isopentadecanoyl-sn-glycerol 3-phosphate (13-methyl-tetradecanoyl, iso-C15) + CoA in the cytosol. isopentadecanoyl-glycerol-3-phosphate O-acyltransferase (EC 2.3.1.15), encoded by SKU_RS04750 and SKU_RS13690.
- 1-isopentadecanoyl-sn-glycerol 3-phosphate (13-methyl-tetradecanoyl, iso-C15) + fa3coa,Iso-C15:0 CoA Isopentadecanoyl-CoA → CoA + H+ + 1,2-diisopentadecanoyl-sn-glycerol 3-phosphate (13-methyl-tetradecanoyl, iso-C15) in the cytosol. isopentadecanoyl-1-acylglycerol-3-phosphate O-acyltransferase (EC 2.3.1.51), encoded by SKU_RS06730.
- CTP + H+ + 1,2-diisopentadecanoyl-sn-glycerol 3-phosphate (13-methyl-tetradecanoyl, iso-C15) → CDP-1,2-diisopentadecanoylglycerol (13-methyl-tetradecanoyl, iso-C15) + Diphosphate in the cytosol. isopentadecanoyl-phosphatidate cytidylyltransferase (EC 2.7.7.41), encoded by SKU_RS11180.
- CDP-1,2-diisopentadecanoylglycerol (13-methyl-tetradecanoyl, iso-C15) + Glycerol 3-phosphate → CMP + H+ + Phosphatidylglycerophosphate (13-methyltetradecanoyl, iso-C15) in the cytosol. isopentadecanoyl-CDPdiacylglycerolsn-glycerol-3-phosphate 3-phosphatidyltransferase (EC 2.7.8.5), encoded by SKU_RS06140 or SKU_RS16360.
- Glycerol 3-phosphate + H+ + fa6coa,Iso-C16:0 CoA Isohexadecanoyl-CoA → 1-isohexadecanoyl-sn-glycerol 3-phosphate (14-methyl-pentadecanoyl, iso-C16) + CoA in the cytosol. isohexadecanoyl-glycerol-3-phosphate O-acyltransferase (EC 2.3.1.15), encoded by SKU_RS13690 and SKU_RS04750.
- 1-isohexadecanoyl-sn-glycerol 3-phosphate (14-methyl-pentadecanoyl, iso-C16) + fa6coa,Iso-C16:0 CoA Isohexadecanoyl-CoA → CoA + H+ + 1,2-diisohexadecanoyl-sn-glycerol 3-phosphate (14-methyl-pentadecanoyl, iso-C16) in the cytosol. isohexadecanoyl-1-acylglycerol-3-phosphate O-acyltransferase (EC 2.3.1.51), encoded by SKU_RS06730.
- CTP + H+ + 1,2-diisohexadecanoyl-sn-glycerol 3-phosphate (14-methyl-pentadecanoyl, iso-C16) → CDP-1,2-diisohexadecanoylglycerol (14-methyl-pentadecanoyl, iso-C16) + Diphosphate in the cytosol. isohexadecanoyl-phosphatidate cytidylyltransferase (EC 2.7.7.41), encoded by SKU_RS11180.
- CDP-1,2-diisohexadecanoylglycerol (14-methyl-pentadecanoyl, iso-C16) + Glycerol 3-phosphate → CMP + H+ + Phosphatidylglycerophosphate (14-methylpentadecanoyl, iso-C16) in the cytosol. isohexadecanoyl-CDPdiacylglycerolsn-glycerol-3-phosphate 3-phosphatidyltransferase (EC 2.7.8.5), encoded by SKU_RS16360 or SKU_RS06140.
- Glycerol 3-phosphate + fa11coa, Iso-C17:0 CoA Isoheptadecanoyl-CoA → 1-isoheptadecanoyl-sn-glycerol 3-phosphate (15-methyl-hexadecanoyl, iso-C17) + CoA in the cytosol. isoheptadecanoyl-glycerol-3-phosphate O-acyltransferase (EC 2.3.1.15), encoded by SKU_RS13690 and SKU_RS04750.
- 1-isoheptadecanoyl-sn-glycerol 3-phosphate (15-methyl-hexadecanoyl, iso-C17) + fa11coa, Iso-C17:0 CoA Isoheptadecanoyl-CoA → CoA + 1,2-diisoheptadecanoyl-sn-glycerol 3-phosphate (15-methyl-hexadecanoyl, iso-C17) in the cytosol. isoheptadecanoyl-1-acylglycerol-3-phosphate O-acyltransferase (EC 2.3.1.51), encoded by SKU_RS06730.
- CTP + H+ + 1,2-diisoheptadecanoyl-sn-glycerol 3-phosphate (15-methyl-hexadecanoyl, iso-C17) → CDP-1,2-diisoheptadecanoylglycerol (15-methyl-hexadecanoyl, iso-C17) + Diphosphate in the cytosol. isoheptadecanoyl-phosphatidate cytidylyltransferase (EC 2.7.7.41), encoded by SKU_RS11180.
- CDP-1,2-diisoheptadecanoylglycerol (15-methyl-hexadecanoyl, iso-C17) + Glycerol 3-phosphate → CMP + H+ + Phosphatidylglycerophosphate (15-methyl-hexadecanoyl, iso-C17) in the cytosol. isoheptadecanoyl-CDPdiacylglycerolsn-glycerol-3-phosphate 3-phosphatidyltransferase (EC 2.7.8.5), encoded by SKU_RS16360 or SKU_RS06140.
- H2O + Phosphatidylglycerophosphate (15-methyl-hexadecanoyl, iso-C17) → Phosphatidylglycerol (15-methyl-hexadecanoyl, iso-C17) + phosphate in the cytosol. isoheptadecanoyl-Phosphatidylglycerophosphate phosphohydrolase (EC 3.1.3.27), no gene assigned.
- CDP-1,2-diisoheptadecanoylglycerol (15-methyl-hexadecanoyl, iso-C17) + L-serine → CMP + H+ + Phosphatidylserine (15-methyl-hexadecanoyl, iso-C17) in the cytosol. isoheptadecanoyl-CDPdiacylglycerol-serine O-phosphatidyltransferase (EC 2.7.8.8), no gene assigned.
- H+ + Phosphatidylserine (15-methyl-hexadecanoyl, iso-C17) → CO2 + Phosphatidylethanolamine (15-methyl-hexadecanoyl, iso-C17) in the cytosol. isoheptadecanoyl-phosphatidylserine decarboxylase (EC 4.1.1.65), no gene assigned.
- H2O + 1,2-diisoheptadecanoyl-sn-glycerol 3-phosphate (15-methyl-hexadecanoyl, iso-C17) → 1,2-Diisoheptadecanoyl-sn-glycerol + phosphate in the cytosol. isoheptadecanoyl-phosphatidic acid phosphatase (EC 3.1.3.4), no gene assigned.
- 1,2-Diisoheptadecanoyl-sn-glycerol + ATP → ADP + H+ + 1,2-diisoheptadecanoyl-sn-glycerol 3-phosphate (15-methyl-hexadecanoyl, iso-C17) in the cytosol. isoheptadecanoyl-Diacylglycerol kinase (EC 2.7.1.107), encoded by SKU_RS10215.
- CTP + Glycerol 3-phosphate + H+ → CDPglycerol + Diphosphate in the cytosol. glycerol-3-phosphate cytidylyltransferase (EC 2.7.7.39), no gene assigned.
- Glycerol 3-phosphate + NAD+ ⇌ Dihydroxyacetone phosphate + H+ + NADH in the cytosol. Glycerol-3-Phosphate Dehydrogenase (NAD) (EC 1.1.1.94), encoded by SKU_RS07635 or SKU_RS10065.
- Glycerol 3-phosphate + NADP+ → Dihydroxyacetone phosphate + H+ + NADPH in the cytosol. glycerol-3-phosphate dehydrogenase (NADP) (EC 1.1.1.94), encoded by SKU_RS07635 or SKU_RS10065.
- Glycerol 3-phosphate + O2 → Dihydroxyacetone phosphate + Hydrogen peroxide in the cytosol. glycerol 3 phosphate oxidase (EC 1.1.3.21), encoded by SKU_RS06125.
- CDP-1,2-dioctadecanoylglycerol + L-serine → CMP + H+ + phosphatidylserine (dioctadecanoyl, n-C18:0) in the cytosol. Phosphatidylserine syntase (n-C18:0) (EC 2.7.8.8), no gene assigned.
- H+ + phosphatidylserine (dioctadecanoyl, n-C18:0) → CO2 + phosphatidylethanolamine (dioctadecanoyl, n-C18:0) in the cytosol. Phosphatidylserine decarboxylase (n-C18:0) (EC 4.1.1.65), no gene assigned.
- Acetyl-CoA + H2O + 2,3,4,5-Tetrahydrodipicolinate ⇌ N Acetyl L 2 amino 6 oxopimelate + CoA in the cytosol. apolipoprotein N acyl transferase (EC 2.3.1.-), encoded by 1157468.3.858.peg.
- 1,2-Diacyl-sn-glycerol (didodecanoyl, n-C12:0) + ATP → ADP + H+ + 1,2-didodecanoyl-sn-glycerol 3-phosphate in the cytosol. diacylglycerol kinase (n-C12:0) (EC 2.7.1.107), encoded by SKU_RS10215.
- 1,2-Diacyl-sn-glycerol (ditetradecanoyl, n-C14:0) + ATP → ADP + H+ + 1,2-ditetradecanoyl-sn-glycerol 3-phosphate in the cytosol. diacylglycerol kinase (n-C14:0) (EC 2.7.1.107), encoded by SKU_RS10215.
- 1,2-Diacyl-sn-glycerol (ditetradec-7-enoyl, n-C14:1) + ATP → ADP + H+ + 1,2-ditetradec-7-enoyl-sn-glycerol 3-phosphate in the cytosol. diacylglycerol kinase (n-C14:1) (EC 2.7.1.107), encoded by SKU_RS10215.
- 1,2-Diacyl-sn-glycerol (dihexadecanoyl, n-C16:0) + ATP → ADP + H+ + 1,2-dihexadecanoyl-sn-glycerol 3-phosphate in the cytosol. diacylglycerol kinase (n-C16:0) (EC 2.7.1.107), encoded by SKU_RS10215.
- 1,2-Diacyl-sn-glycerol (dihexadec-9-enoyl, n-C16:1) + ATP → ADP + H+ + 1,2-dihexadec-9-enoyl-sn-glycerol 3-phosphate in the cytosol. diacylglycerol kinase (n-C16:1) (EC 2.7.1.107), encoded by SKU_RS10215.
- 1,2-Diacyl-sn-glycerol (dioctadecanoyl, n-C18:0) + ATP → ADP + H+ + 1,2-dioctadecanoyl-sn-glycerol 3-phosphate in the cytosol. diacylglycerol kinase (n-C18:0) (EC 2.7.1.107), encoded by SKU_RS10215.
- 1,2-Diacyl-sn-glycerol (dioctadec-11-enoyl, n-C18:1) + ATP → ADP + H+ + 1,2-dioctadec-11-enoyl-sn-glycerol 3-phosphate in the cytosol. diacylglycerol kinase (n-C18:1) (EC 2.7.1.107), encoded by SKU_RS10215.
- sn-Glycero-3-phosphocholine + H2O → Choline + Glycerol 3-phosphate + H+ in the cytosol. Glycerophosphodiester Phosphodiesterase (Glycerophosphocholine) (EC 3.1.4.2, 3.1.4.46), encoded by SKU_RS10955 or SKU_RS15875.
- sn-Glycero-3-phosphoethanolamine + H2O → Ethanolamine + Glycerol 3-phosphate + H+ in the cytosol. Glycerophosphodiester phosphodiesterase (Glycerophosphoethanolamine) (EC 3.1.4.46), encoded by SKU_RS15875 or SKU_RS10955.
- Glycerophosphoglycerol + H2O → Glycerol 3-phosphate + Glycerol + H+ in the cytosol. Glycerophosphodiester phosphodiesterase (Glycerophosphoglycerol) (EC 3.1.4.46), encoded by SKU_RS10955 or SKU_RS15875.
- 1,2-Dianteisopentadecanoyl-sn-glycerol + ATP → ADP + H+ + 1,2-dianteisopentadecanoyl-sn-glycerol 3-phosphate (12-methyl-tetradecanoyl, anteiso-C15) in the cytosol. anteisopentadecanoyl-Diacylglycerol kinase (EC 2.7.1.107), encoded by SKU_RS10215.
- 1,2-Diisohexadecanoyl-sn-glycerol + ATP → ADP + H+ + 1,2-diisohexadecanoyl-sn-glycerol 3-phosphate (14-methyl-pentadecanoyl, iso-C16) in the cytosol. isohexadecanoyl-Diacylglycerol kinase (EC 2.7.1.107), encoded by SKU_RS10215.
- 1,2-Diisopentadecanoyl-sn-glycerol + ATP → ADP + H+ + 1,2-diisopentadecanoyl-sn-glycerol 3-phosphate (13-methyl-tetradecanoyl, iso-C15) in the cytosol. isopentadecanoyl-Diacylglycerol kinase (EC 2.7.1.107), encoded by SKU_RS10215.
- 1,2-Diisotetradecanoyl-sn-glycerol + ATP → ADP + H+ + 1,2-diisotetradecanoyl-sn-glycerol 3-phosphate (12-methyl-tridecanoyl, iso-C14) in the cytosol. isotetradecanoyl-Diacylglycerol kinase (EC 2.7.1.107), encoded by SKU_RS10215.